Porphyrin and chlorophyll metabolism in Gardnerella vaginalis JCP7275
Subsystem of 1261057.4 (emmamglass/bacterialvaginosis_interactions), a genome-scale metabolic model of Gardnerella vaginalis JCP7275. It holds 10 reactions and 11 genes.
The model file names no subsystems; reactions are grouped by the subsystem or pathway that their identifiers have in BiGG, VMH, KEGG or MetaCyc, so a group may be only a fragment of its pathway.
Gene identifiers with a prefix, such as mka:MK0192, appear to be sequence matches in KEGG and can belong to other species.

- Mg + Protoporphyrin + H2O + ATP <-> Mg-protoporphyrin IX + ADP + Phosphate + 3 H+ in the cytosol. Magnesium-protoporphyrin IX chelatase (EC 6.6.1.1), encoded by mka:MK0192 or ssan:NX02_18490.
- Chlorophyllide + Reducedferredoxin + 2 H+ <-> 2-deacetyl-2-vinyl bacteriochlorophyllide a + Oxidizedferredoxin in the cytosol. 3-vinylbacteriochlorophyllide-a:ferredoxin oxidoreductase, encoded by paa:Paes_1535.
- 2-devinyl-2-hydroxyethylchlorophyllide a + 2 H+ + Reducedferredoxin <-> 3-Hydroxyethylbacteriochlorophyllide a + Oxidizedferredoxin in the cytosol. 3-hydroxyethylbacteriochlorophyllide-a:ferredoxin oxidoreductase, encoded by paa:Paes_1535.
- alpha-Ribazole 5'-phosphate + H2O -> alpha-Ribazole + Phosphate in the cytosol. alpha-ribazole 5-phosphate phosphatase (EC 3.1.3.73), encoded by cjk:jk0669.
- 2 S-Adenosyl-L-methionine + CoproporphyrinogenIII <-> 2 L-Methionine + ProtoporphyrinogenIX + 2 5'-Deoxyadenosine + 2 CO2 in the cytosol. Coproporphyrinogen-Iii:S-Adenosyl-L-Methionine Oxidoreductase(Decarboxylating) (EC 1.3.98.3, 1.3.99.22), encoded by dfo:Dform_00671.
- Adenosyl cobyrinate diamide + 4 H2O + 4 ATP + 4 L-Glutamine <-> Adenosylcobyric acid + 4 ADP + 4 Phosphate + 4 L-Glutamate + 4 H+ in the cytosol. adenosylcobyric acid synthase (glutamine-hydrolysing) (EC 6.3.5.10), encoded by dor:Desor_2793.
- L-Glutamate1-semialdehyde <-> 5-Aminolevulinate in the cytosol. (S)-4-Amino-5-oxopentanoate 4,5-aminomutase (EC 5.4.3.8), encoded by ckp:ckrop_1905.
- Cobalt-precorrin 5B + S-Adenosyl-L-methionine <-> Cobalt-precorrin 6 + S-Adenosyl-homocysteine + H+ in the cytosol. S-Adenosyl-L-Methionine:Cobalt-Precorrin-5B (C1)-Methyltransferase (EC 2.1.1.195), encoded by fpra:CG447_11805 or pth:PTH_0951 or fpr:FP2_02770.
- Co2+ + Sirohydrochlorin <-> Cobalt-precorrin 2 + 2 H+ in the cytosol. Anaerobic Cobalt Chelatase (EC 4.99.1.3), encoded by kal:KALB_1452.
- 4 Fe2+ + O2 + 4 H+ <-> 4 fe3 + 2 H2O in the cytosol. Fe(II):oxygen oxidoreductase (EC 1.16.3.1), no gene assigned.